# Biosynthesis of secondary metabolites - Pseudomonas marincola (part 2 of 3)
KEGG pathway pmao01110
Organism: Pseudomonas marincola (Prokaryotes > Bacteria > other Gammaproteobacteria > Pseudomonas)
The steps and any description are KEGG's general ones. This genome's genes are matched to them by orthology.
Only part of this genome's gene assignments is listed here.

C5 isoprenoid biosynthesis, non-mevalonate pathway (module M00096, partly present):
8) Isopentenyl diphosphate <=> Dimethylallyl diphosphate. Reaction R01123.

Lysine biosynthesis, DAP aminotransferase pathway, aspartate => lysine (module M00527, partly present):
1) L-Aspartate <=> 4-Phospho-L-aspartate. Reaction R00480 (PMYSY11_3158), as in step 1 of module M00018.
2) 4-Phospho-L-aspartate <=> L-Aspartate 4-semialdehyde. Reaction R02291 (asd), as in step 2 of module M00018.
3) L-Aspartate 4-semialdehyde <=> (2S,4S)-4-Hydroxy-2,3,4,5-tetrahydrodipicolinate. L-Aspartate 4-semialdehyde + Pyruvate <=> (2S,4S)-4-Hydroxy-2,3,4,5-tetrahydrodipicolinate + H2O (R10147, EC 4.3.3.7). Catalysed by 4-hydroxy-tetrahydrodipicolinate synthase: dapA (PMYSY11_1529).
4) (2S,4S)-4-Hydroxy-2,3,4,5-tetrahydrodipicolinate <=> 2,3,4,5-Tetrahydrodipicolinate. 2,3,4,5-Tetrahydrodipicolinate + NAD+ + H2O <=> (2S,4S)-4-Hydroxy-2,3,4,5-tetrahydrodipicolinate + NADH + H+ (R04198, EC 1.17.1.8). Catalysed by 4-hydroxy-tetrahydrodipicolinate reductase: dapB (PMYSY11_3685). Alternatively: 2,3,4,5-Tetrahydrodipicolinate + NADP+ + H2O <=> (2S,4S)-4-Hydroxy-2,3,4,5-tetrahydrodipicolinate + NADPH + H+ (R04199, EC 1.17.1.8). Catalysed by 4-hydroxy-tetrahydrodipicolinate reductase: dapB.
5) 2,3,4,5-Tetrahydrodipicolinate <=> LL-2,6-Diaminoheptanedioate. Reaction R07613.
6) LL-2,6-Diaminoheptanedioate <=> meso-2,6-Diaminoheptanedioate (R02735, EC 5.1.1.7). Catalysed by diaminopimelate epimerase: dapF (PMYSY11_4242).
7) meso-2,6-Diaminoheptanedioate <=> L-Lysine. meso-2,6-Diaminoheptanedioate <=> L-Lysine + CO2 (R00451, EC 4.1.1.20). Catalysed by diaminopimelate decarboxylase: lysA (PMYSY11_4241).

Glyoxylate cycle (module M00012, partly present):
1) Acetyl-CoA + Oxaloacetate <=> Citrate. Citrate + CoA <=> Acetyl-CoA + H2O + Oxaloacetate (R00351, EC 2.3.3.1, 2.3.3.5). Catalysed by citrate synthase: gltA (PMYSY11_2470); 2-methylcitrate synthase: prpC (PMYSY11_2688).
2) Citrate <=> cis-Aconitate. Citrate <=> cis-Aconitate + H2O (R01325, EC 4.2.1.3). Catalysed by aconitate hydratase 2 / 2-methylisocitrate dehydratase: acnB (PMYSY11_2535); aconitate hydratase A / 2-methylisocitrate dehydratase: acnA (PMYSY11_2521).
3) cis-Aconitate <=> Isocitrate. Isocitrate <=> cis-Aconitate + H2O (R01900, EC 4.2.1.3). Catalysed by aconitate hydratase 2 / 2-methylisocitrate dehydratase: acnB; aconitate hydratase A / 2-methylisocitrate dehydratase: acnA.
4) Isocitrate <=> Glyoxylate. Isocitrate <=> Succinate + Glyoxylate (R00479, EC 4.1.3.1). Catalysed by isocitrate/methylisocitrate lyase: PMYSY11_2381.
5) Acetyl-CoA + Glyoxylate <=> (S)-Malate. (S)-Malate + CoA <=> Acetyl-CoA + H2O + Glyoxylate (R00472, EC 2.3.3.9). Catalysed by malate synthase: glcB (PMYSY11_3878), glcB (PMYSY11_4369).
6) (S)-Malate <=> Oxaloacetate. Reaction R00342.

Ornithine-ammonia cycle (module M00978, partly present):
1) Ammonia <=> L-Glutamine. ATP + L-Glutamate + Ammonia <=> ADP + Orthophosphate + L-Glutamine (R00253, EC 6.3.1.2). Catalysed by glutamine synthetase: PMYSY11_0211, puuA (PMYSY11_0239), PMYSY11_0241, PMYSY11_2122, PMYSY11_3012, PMYSY11_3627, glnA (PMYSY11_4170), PMYSY11_4446.
2) L-Glutamine <=> Carbamoyl phosphate. 2 ATP + L-Glutamine + HCO3- + H2O <=> 2 ADP + Orthophosphate + L-Glutamate + Carbamoyl phosphate (R00575, EC 6.3.5.5). Catalysed by carbamoyl-phosphate synthase large subunit: carB (PMYSY11_3683); carbamoyl-phosphate synthase small subunit: carA (PMYSY11_3684).
3) Carbamoyl phosphate <=> L-Citrulline. Carbamoyl phosphate + L-Ornithine <=> Orthophosphate + L-Citrulline (R01398, EC 2.1.3.3). Catalysed by ornithine carbamoyltransferase: argI (PMYSY11_0367), argF (PMYSY11_3130).
4) L-Citrulline <=> N-(L-Arginino)succinate. ATP + L-Citrulline + L-Aspartate <=> AMP + Diphosphate + N-(L-Arginino)succinate (R01954, EC 6.3.4.5). Catalysed by argininosuccinate synthase: argG (PMYSY11_3110).
5) N-(L-Arginino)succinate <=> L-Arginine. N-(L-Arginino)succinate <=> Fumarate + L-Arginine (R01086, EC 4.3.2.1). Catalysed by argininosuccinate lyase: argH (PMYSY11_4232).
6) L-Arginine <=> CO2 + Ammonia. Reaction R13308.

Pantothenate biosynthesis, valine/L-aspartate => pantothenate (module M00119, partly present):
1) L-Valine <=> 3-Methyl-2-oxobutanoic acid. Reaction R01214 (ilvE), as in step 5 of module M00019.
2) 3-Methyl-2-oxobutanoic acid <=> 2-Dehydropantoate. 5,10-Methylenetetrahydrofolate + 3-Methyl-2-oxobutanoic acid + H2O <=> Tetrahydrofolate + 2-Dehydropantoate (R01226, EC 2.1.2.11). Catalysed by 3-methyl-2-oxobutanoate hydroxymethyltransferase: panB (PMYSY11_3648).
3) 2-Dehydropantoate <=> (R)-Pantoate. (R)-Pantoate + NADP+ <=> 2-Dehydropantoate + NADPH + H+ (R02472, EC 1.1.1.169). Catalysed by 2-dehydropantoate 2-reductase: panE (PMYSY11_1140), PMYSY11_2694.
4) New starting compound: L-Aspartate <=> beta-Alanine. Reaction R00489.
5) (R)-Pantoate + beta-Alanine <=> Pantothenate. ATP + (R)-Pantoate + beta-Alanine <=> AMP + Diphosphate + Pantothenate (R02473, EC 6.3.2.1). Catalysed by pantoate--beta-alanine ligase: panC (PMYSY11_3649).

C10-C20 isoprenoid biosynthesis, bacteria (module M00364, partly present):
1) Dimethylallyl diphosphate + Isopentenyl diphosphate <=> Geranyl diphosphate. Dimethylallyl diphosphate + Isopentenyl diphosphate <=> Diphosphate + Geranyl diphosphate (R01658, EC 2.5.1.1). Catalysed by geranylgeranyl diphosphate synthase, type II: ispA (PMYSY11_0775).
2) Geranyl diphosphate + Isopentenyl diphosphate <=> trans,trans-Farnesyl diphosphate. Geranyl diphosphate + Isopentenyl diphosphate <=> Diphosphate + trans,trans-Farnesyl diphosphate (R02003, EC 2.5.1.10). Catalysed by geranylgeranyl diphosphate synthase, type II: ispA.
3) trans,trans-Farnesyl diphosphate + Isopentenyl diphosphate <=> Geranylgeranyl diphosphate. trans,trans-Farnesyl diphosphate + Isopentenyl diphosphate <=> Diphosphate + Geranylgeranyl diphosphate (R02061, EC 2.5.1.29). Catalysed by geranylgeranyl diphosphate synthase, type II: ispA.

Further reactions:
  3-Oxo-OPC8-CoA <=> OPC6-CoA. OPC6-CoA + Acetyl-CoA <=> CoA + 3-Oxo-OPC8-CoA (R07891, EC 2.3.1.16). Catalysed by acetyl-CoA acyltransferase: fadA (PMYSY11_1892), fadA (PMYSY11_2799).
  3-Oxo-OPC6-CoA <=> OPC4-CoA. OPC4-CoA + Acetyl-CoA <=> CoA + 3-Oxo-OPC6-CoA (R07895, EC 2.3.1.16). Catalysed by acetyl-CoA acyltransferase: fadA.
  3-Oxo-OPC4-CoA <=> (+)-7-Isojasmonic acid CoA. (+)-7-Isojasmonic acid CoA + Acetyl-CoA <=> CoA + 3-Oxo-OPC4-CoA (R07899, EC 2.3.1.16). Catalysed by acetyl-CoA acyltransferase: fadA.
  Acetyl-CoA <=> Acetoacetyl-CoA. 2 Acetyl-CoA <=> CoA + Acetoacetyl-CoA (R00238, EC 2.3.1.16, 2.3.1.9). Catalysed by acetyl-CoA C-acetyltransferase: thlA (PMYSY11_0837), yqeF (PMYSY11_2209), atoB (PMYSY11_2254), PMYSY11_2646, yqeF (PMYSY11_3653); acetyl-CoA acyltransferase: fadA.
  trans-Anhydromevalonate 5-phosphate <=> Isopentenyl phosphate. trans-Anhydromevalonate 5-phosphate <=> Isopentenyl phosphate + CO2 (R12895, EC 4.1.1.126). Catalysed by flavin prenyltransferase: ubiX.
  1,4-Dihydroxy-2-naphthoyl-CoA <=> 1,4-Dihydroxy-2-naphthoate. 1,4-Dihydroxy-2-naphthoyl-CoA + H2O <=> 1,4-Dihydroxy-2-naphthoate + CoA (R07262, EC 3.1.2.28). Catalysed by 1,4-dihydroxy-2-naphthoyl-CoA hydrolase: menI (PMYSY11_2730).
  2-Phosphoglycolate <=> Glycolate. 2-Phosphoglycolate + H2O <=> Glycolate + Orthophosphate (R01334, EC 3.1.3.18). Catalysed by phosphoglycolate phosphatase: PMYSY11_0355, gph (PMYSY11_0659), PMYSY11_1989.
  Glycolate + Oxygen <=> Glyoxylate + Hydrogen peroxide (R00475, EC 1.1.3.15). Catalysed by glycolate dehydrogenase FAD-linked subunit: glcD (PMYSY11_4373); glycolate dehydrogenase FAD-binding subunit: glcE (PMYSY11_4372); glycolate dehydrogenase iron-sulfur subunit: glcF (PMYSY11_4371).
  Hydrogen peroxide <=> Oxygen. 2 Hydrogen peroxide <=> Oxygen + 2 H2O (R00009, EC 1.11.1.6). Catalysed by catalase: katA (PMYSY11_0731), katA (PMYSY11_1682).
  Glycine <=> L-Serine. 5,10-Methylenetetrahydrofolate + Glycine + H2O <=> Tetrahydrofolate + L-Serine (R00945, EC 2.1.2.1). Catalysed by glycine hydroxymethyltransferase: glyA (PMYSY11_0597), glyA (PMYSY11_0913), glyA (PMYSY11_3906).
  Hydroxypyruvate <=> D-Glycerate. D-Glycerate + NAD+ <=> Hydroxypyruvate + NADH + H+ (R01388, EC 1.1.1.29, 1.1.1.81). Catalysed by glycerate dehydrogenase: hprA (PMYSY11_0835); glyoxylate/hydroxypyruvate reductase: ghrA (PMYSY11_3776).
  Hydroxypyruvate <=> D-Glycerate. D-Glycerate + NADP+ <=> Hydroxypyruvate + NADPH + H+ (R01392, EC 1.1.1.79, 1.1.1.81). Catalysed by glyoxylate/hydroxypyruvate reductase: ghrA.
  Glycine <=> Ammonia. Glycine + Tetrahydrofolate + NAD+ <=> 5,10-Methylenetetrahydrofolate + Ammonia + CO2 + NADH + H+ (R01221, EC 1.4.1.27). Catalysed by glycine cleavage system P protein (glycine dehydrogenase): gcvP (PMYSY11_0915); dihydrolipoyl dehydrogenase: lpd (PMYSY11_1681), lpd (PMYSY11_2463); glycine cleavage system T protein (aminomethyltransferase): PMYSY11_0911, gcvT (PMYSY11_4187).
  Demethylmenaquinol <=> Menaquinol. Demethylmenaquinol + S-Adenosyl-L-methionine <=> Menaquinol + S-Adenosyl-L-homocysteine (R09736, EC 2.1.1.163). Catalysed by demethylmenaquinone methyltransferase / 2-methoxy-6-polyprenyl-1,4-benzoquinol methylase: ubiE.
  D-Fructose 6-phosphate <=> D-Mannose 6-phosphate. D-Mannose 6-phosphate <=> D-Fructose 6-phosphate (R00772, EC 5.3.1.8). Catalysed by mannose-1-phosphate guanylyltransferase / mannose-6-phosphate isomerase: xanB (PMYSY11_0091).
  D-Mannose 6-phosphate <=> D-Mannose 1-phosphate (R01818, EC 5.4.2.8). Catalysed by phosphomannomutase / phosphoglucomutase: PMYSY11_4285.
  D-Mannose 1-phosphate <=> GDP-mannose. GTP + D-Mannose 1-phosphate <=> Diphosphate + GDP-mannose (R00885, EC 2.7.7.13). Catalysed by mannose-1-phosphate guanylyltransferase / mannose-6-phosphate isomerase: xanB.
  Anthraniloyl-CoA <=> 2-Methylquinolin-4-ol. Anthraniloyl-CoA + 2 Malonyl-CoA <=> 2-Methylquinolin-4-ol + 3 CO2 + 3 CoA (R12049, EC 2.3.1.-). Catalysed by acyl carrier protein: acpP (PMYSY11_1998), PMYSY11_4096.
  Indoleglycerol phosphate <=> Indole. Indoleglycerol phosphate <=> Indole + D-Glyceraldehyde 3-phosphate (R02340, EC 4.2.1.20). Catalysed by tryptophan synthase alpha chain: trpA; tryptophan synthase beta chain: trpB.
  L-Methionine <=> S-Adenosyl-L-methionine. Orthophosphate + Diphosphate + S-Adenosyl-L-methionine <=> ATP + L-Methionine + H2O (R00177, EC 2.5.1.6). Catalysed by S-adenosylmethionine synthetase: metK (PMYSY11_0484).
  L-Arogenate <=> L-Phenylalanine. L-Arogenate <=> L-Phenylalanine + H2O + CO2 (R00691, EC 4.2.1.51). Catalysed by chorismate mutase / prephenate dehydratase: pheA.
  3-Dehydroshikimate <=> 3,4-Dihydroxybenzoate. 3-Dehydroshikimate <=> 3,4-Dihydroxybenzoate + H2O (R01627, EC 4.2.1.118). Catalysed by 3-dehydroshikimate dehydratase: quiC (PMYSY11_2176).
  L-Glutamate + L-Cysteine => gamma-L-Glutamyl-L-cysteine. ATP + L-Glutamate + L-Cysteine <=> ADP + Orthophosphate + gamma-L-Glutamyl-L-cysteine (R00894, EC 6.3.2.2). Catalysed by glutamate---cysteine ligase: gshA (PMYSY11_0302).
  trans,trans-Farnesyl diphosphate <=> di-trans,poly-cis-Undecaprenyl diphosphate. trans,trans-Farnesyl diphosphate + 8 Isopentenyl diphosphate <=> di-trans,poly-cis-Undecaprenyl diphosphate + 8 Diphosphate (R06447, EC 2.5.1.31). Catalysed by undecaprenyl diphosphate synthase: ispU (PMYSY11_3267).
  trans,trans-Farnesyl diphosphate <=> all-trans-Octaprenyl diphosphate. trans,trans-Farnesyl diphosphate + 5 Isopentenyl diphosphate <=> all-trans-Octaprenyl diphosphate + 5 Diphosphate (R09248, EC 2.5.1.90). Catalysed by octaprenyl-diphosphate synthase: ispB (PMYSY11_3846).
  Acyl-carrier protein + Malonyl-CoA <=> Malonyl-[acyl-carrier protein]. Malonyl-CoA + Acyl-carrier protein <=> CoA + Malonyl-[acyl-carrier protein] (R01626, EC 2.3.1.39). Catalysed by [acyl-carrier-protein] S-malonyltransferase: fabD (PMYSY11_1996).
  Acetyl-CoA <=> Malonyl-CoA. ATP + Acetyl-CoA + HCO3- <=> ADP + Orthophosphate + Malonyl-CoA (R00742, EC 6.4.1.2). Catalysed by acetyl-CoA carboxylase, biotin carboxylase subunit: accC (PMYSY11_3978); acetyl-CoA carboxylase carboxyl transferase subunit alpha: accA (PMYSY11_3254); acetyl-CoA carboxylase carboxyl transferase subunit beta: accD (PMYSY11_2921); acetyl-CoA carboxylase biotin carboxyl carrier protein: accB (PMYSY11_3977).
  Acetaldehyde <=> Acetate. Acetaldehyde + NAD+ + H2O <=> Acetate + NADH + H+ (R00710, EC 1.2.1.3). Catalysed by aldehyde dehydrogenase (NAD+): PMYSY11_2128.
  Acetate <=> Acetyl-CoA. ATP + Acetate + CoA <=> AMP + Diphosphate + Acetyl-CoA (R00235, EC 6.2.1.1). Catalysed by acetyl-CoA synthetase: acs (PMYSY11_1945), PMYSY11_2256, acs (PMYSY11_3651).
  Propanoyl-CoA + Acetyl-CoA <=> 2-Methylacetoacetyl-CoA. Propanoyl-CoA + Acetyl-CoA <=> CoA + 2-Methylacetoacetyl-CoA (R00927, EC 2.3.1.16). Catalysed by acetyl-CoA acyltransferase: fadA.
  Acetaldehyde <=> Acetate. Acetaldehyde + NADP+ + H2O <=> Acetate + NADPH + H+ (R00711, EC 1.2.1.-). Catalysed by aldehyde dehydrogenase: aldB (PMYSY11_0180), aldB (PMYSY11_3557).
  Malonyl-CoA <=> Dodecanoyl-[acyl-carrier protein]. Malonyl-CoA + Acetyl-CoA <=> Dodecanoyl-[acyl-carrier protein] (R11671). Catalysed by 3-oxoacyl-[acyl-carrier protein] reductase: fabG (PMYSY11_1151), fabG (PMYSY11_1997), PMYSY11_2233, fabG (PMYSY11_4110), fabG (PMYSY11_4444); enoyl-[acyl-carrier protein] reductase I: fabI (PMYSY11_2506); [acyl-carrier-protein] S-malonyltransferase: fabD.
  4-Hydroxybenzoyl-CoA <=> 4-Hydroxybenzoate. 4-Hydroxybenzoyl-CoA + H2O <=> 4-Hydroxybenzoate + CoA (R01301, EC 3.1.2.23). Catalysed by 4-hydroxybenzoyl-CoA thioesterase: ybgC (PMYSY11_1512).
  L-Aspartate <=> Oxaloacetate. L-Aspartate + 2-Oxoglutarate <=> Oxaloacetate + L-Glutamate (R00355, EC 2.6.1.1). Catalysed by aspartate aminotransferase: phhC.
  Oxaloacetate <=> Phosphoenolpyruvate. ATP + Oxaloacetate <=> ADP + Phosphoenolpyruvate + CO2 (R00341, EC 4.1.1.49). Catalysed by phosphoenolpyruvate carboxykinase (ATP): pck (PMYSY11_0311).
  Pyruvate <=> Phosphoenolpyruvate. ATP + Pyruvate + H2O <=> AMP + Phosphoenolpyruvate + Orthophosphate (R00199, EC 2.7.9.2). Catalysed by pyruvate, water dikinase: ppsA (PMYSY11_2556).
  Pyruvate <=> Phosphoenolpyruvate. ATP + Pyruvate <=> ADP + Phosphoenolpyruvate (R00200, EC 2.7.1.40). Catalysed by pyruvate kinase: pykA (PMYSY11_1200), pyk (PMYSY11_1954).
  Pyruvate <=> Acetyl-CoA. Pyruvate + CoA + NAD+ <=> Acetyl-CoA + CO2 + NADH + H+ (R00209, EC 1.2.1.104). Catalysed by pyruvate dehydrogenase E1 component: aceE (PMYSY11_4077); dihydrolipoyl dehydrogenase: lpd; pyruvate dehydrogenase E2 component (dihydrolipoyllysine-residue acetyltransferase): aceF (PMYSY11_4078).
  4-Coumarate <=> 4-Hydroxystyrene. 4-Coumarate <=> 4-Hydroxystyrene + CO2 (R02952, EC 4.1.1.102). Catalysed by flavin prenyltransferase: ubiX.
  L-Tyrosine <=> 3-(4-Hydroxyphenyl)pyruvate. L-Tyrosine + 2-Oxoglutarate <=> 3-(4-Hydroxyphenyl)pyruvate + L-Glutamate (R00734, EC 2.6.1.1, 2.6.1.57, 2.6.1.9). Catalysed by aspartate aminotransferase: phhC; histidinol-phosphate aminotransferase: hisC; aromatic-amino-acid transaminase: tyrB.
  Dimethylallyl diphosphate <=> tRNA containing 6-isopentenyladenosine. Dimethylallyl diphosphate + tRNA adenine <=> Diphosphate + tRNA containing 6-isopentenyladenosine (R01122, EC 2.5.1.75). Catalysed by tRNA dimethylallyltransferase: miaA (PMYSY11_4023).
  Dimethylallyl diphosphate <=> 1-Hydroxy-2-methyl-2-butenyl 4-diphosphate. Dimethylallyl diphosphate + 2 Oxidized ferredoxin + H2O <=> 1-Hydroxy-2-methyl-2-butenyl 4-diphosphate + 2 Reduced ferredoxin + 2 H+ (R08210, EC 1.17.7.4). Catalysed by 4-hydroxy-3-methylbut-2-en-1-yl diphosphate reductase: ispH.
  Menaquinone <=> Menaquinol. Menaquinone + H+ + NADH <=> Menaquinol + NAD+ (R02964, EC 1.6.5.2). Catalysed by NAD(P)H dehydrogenase (quinone): PMYSY11_1492.
  2,3-Dihydroxybenzoate <=> Enterochelin. 6 ATP + 3 2,3-Dihydroxybenzoate + 3 L-Serine <=> Enterochelin + 6 AMP + 6 Diphosphate (R07644, EC 6.3.2.14). Catalysed by enterobactin synthetase component D / holo-[acyl-carrier protein] synthase: PMYSY11_2852.
  Phylloquinol <=> Phylloquinone. Phylloquinone + NADH + H+ <=> Phylloquinol + NAD+ (R03816, EC 1.6.5.2). Catalysed by NAD(P)H dehydrogenase (quinone): PMYSY11_1492.
  L-Valine <=> 3-Methyl-2-oxobutanoic acid. L-Valine + Pyruvate <=> 3-Methyl-2-oxobutanoic acid + L-Alanine (R01215, EC 2.6.1.66). Catalysed by alanine-synthesizing transaminase: alaA (PMYSY11_2749).
  L-Valine <=> 3-Methyl-2-oxobutanoic acid. L-Valine + H2O + NAD+ <=> 3-Methyl-2-oxobutanoic acid + Ammonia + NADH + H+ (R01434, EC 1.4.1.9). Catalysed by leucine dehydrogenase: ldh (PMYSY11_0918), ldh (PMYSY11_3133).
  L-Isoleucine <=> (S)-3-Methyl-2-oxopentanoic acid. L-Isoleucine + NAD+ + H2O <=> (S)-3-Methyl-2-oxopentanoic acid + Ammonia + NADH + H+ (R02196, EC 1.4.1.9). Catalysed by leucine dehydrogenase: ldh.
  2-Oxoglutarate <=> Succinyl-CoA. 2-Oxoglutarate + CoA + NAD+ <=> Succinyl-CoA + CO2 + NADH + H+ (R08549, EC 1.2.1.105). Catalysed by 2-oxoglutarate dehydrogenase E1 component: sucA (PMYSY11_2465); dihydrolipoyl dehydrogenase: lpd; 2-oxoglutarate dehydrogenase E2 component (dihydrolipoamide succinyltransferase): sucB (PMYSY11_2464).
  L-Glutamate <=> 2-Oxoglutarate. 2 L-Glutamate + NADP+ <=> L-Glutamine + 2-Oxoglutarate + NADPH + H+ (R00114, EC 1.4.1.13). Catalysed by glutamate synthase (NADPH) large chain: gltB (PMYSY11_4115); glutamate synthase (NADPH) small chain: gltD (PMYSY11_4114).
  L-Glutamate <=> L-Glutamyl 5-phosphate. ATP + L-Glutamate <=> ADP + L-Glutamyl 5-phosphate (R00239, EC 2.7.2.11). Catalysed by glutamate 5-kinase: proB (PMYSY11_3842).
  L-Glutamate <=> N-Acetyl-L-glutamate. Acetyl-CoA + L-Glutamate <=> CoA + N-Acetyl-L-glutamate (R00259, EC 2.3.1.1). Catalysed by glutamate N-acetyltransferase / amino-acid N-acetyltransferase: argJ (PMYSY11_1128); amino-acid N-acetyltransferase: argA (PMYSY11_4178).
  N-Acetyl-L-glutamate <=> N-Acetyl-L-glutamate 5-phosphate. ATP + N-Acetyl-L-glutamate <=> ADP + N-Acetyl-L-glutamate 5-phosphate (R02649, EC 2.7.2.8). Catalysed by acetylglutamate kinase: argB (PMYSY11_4286).
  Uroporphyrinogen I <=> Coproporphyrinogen I. Uroporphyrinogen I <=> Coproporphyrinogen I + 4 CO2 (R04972, EC 4.1.1.37). Catalysed by uroporphyrinogen decarboxylase: hemE.
  Heme <=> Heme O. Heme + H2O + trans,trans-Farnesyl diphosphate <=> Heme O + Diphosphate (R07411, EC 2.5.1.141). Catalysed by heme o synthase: cyoE (PMYSY11_0333), cyoE (PMYSY11_3576).
  Heme O <=> Heme A. Heme O + H2O + 2 Acceptor <=> Heme A + 2 Reduced acceptor (R07412, EC 1.17.99.9). Catalysed by heme a synthase: PMYSY11_0334.
  Heme <=> Biliverdin-IX-delta. Heme + 3 Reduced acceptor + 3 Oxygen <=> Biliverdin-IX-delta + CO + Fe2+ + 3 Acceptor + 3 H2O (R11816, EC 1.14.99.58). Catalysed by heme oxygenase (biliverdin-IX-beta and delta-forming): PMYSY11_1152.
  3-Phospho-D-glycerate <=> 3-Phospho-D-glyceroyl phosphate. ATP + 3-Phospho-D-glycerate <=> ADP + 3-Phospho-D-glyceroyl phosphate (R01512, EC 2.7.2.3). Catalysed by phosphoglycerate kinase: pgk (PMYSY11_0490).
  3-Phospho-D-glycerate <=> 3-Phosphonooxypyruvate. 3-Phospho-D-glycerate + NAD+ <=> 3-Phosphonooxypyruvate + NADH + H+ (R01513, EC 1.1.1.95). Catalysed by D-3-phosphoglycerate dehydrogenase / 2-oxoglutarate reductase: serA (PMYSY11_0260).
  L-Serine <=> Pyruvate. L-Serine <=> Pyruvate + Ammonia (R00220, EC 4.3.1.17, 4.3.1.19). Catalysed by L-serine dehydratase: sdaA (PMYSY11_0912), tdcG (PMYSY11_3930); threonine dehydratase: ilvA (PMYSY11_0268), PMYSY11_0793.
  L-Serine <=> O-Phospho-L-serine. O-Phospho-L-serine + H2O <=> L-Serine + Orthophosphate (R00582, EC 3.1.3.3). Catalysed by phosphoserine phosphatase: serB (PMYSY11_4039); phosphoserine / homoserine phosphotransferase: PMYSY11_2558.
  O-Phospho-L-serine <=> 3-Phosphonooxypyruvate. O-Phospho-L-serine + 2-Oxoglutarate <=> 3-Phosphonooxypyruvate + L-Glutamate (R04173, EC 2.6.1.52). Catalysed by phosphoserine aminotransferase: serC (PMYSY11_1853).
  L-Homocysteine <=> L-Methionine. 5-Methyltetrahydrofolate + L-Homocysteine <=> Tetrahydrofolate + L-Methionine (R00946, EC 2.1.1.13). Catalysed by 5-methyltetrahydrofolate--homocysteine methyltransferase: metH (PMYSY11_2414).
  2-(2'-Methylthio)ethylmalic acid <=> 3-(2'-Methylthio)ethylmalic acid (R08620, EC 4.2.1.170). Catalysed by 3-isopropylmalate/(R)-2-methylmalate dehydratase large subunit: leuC.
  2-Oxo-5-methylthiopentanoic acid <=> Homomethionine. 2-Oxo-5-methylthiopentanoic acid + L-Amino acid <=> Homomethionine + 2-Oxo acid (R08622, EC 2.6.1.-). Catalysed by branched-chain amino acid aminotransferase: ilvE.
  L-Homocysteine <=> L-Methionine. 5-Methyltetrahydropteroyltri-L-glutamate + L-Homocysteine <=> Tetrahydropteroyltri-L-glutamate + L-Methionine (R04405, EC 2.1.1.14). Catalysed by 5-methyltetrahydropteroyltriglutamate--homocysteine methyltransferase: metE (PMYSY11_1472).
  D-Glycerate <=> 2-Phospho-D-glycerate. D-Glycerate + ATP <=> 2-Phospho-D-glycerate + ADP (R08572, EC 2.7.1.165). Catalysed by glycerate 2-kinase: glxK (PMYSY11_3056); glycerate 2-kinase: ttuD (PMYSY11_1955).
  2-Phospho-D-glycerate <=> Phosphoenolpyruvate. 2-Phospho-D-glycerate <=> Phosphoenolpyruvate + H2O (R00658, EC 4.2.1.11). Catalysed by enolase 1/2/3: eno (PMYSY11_3250).
  2-Phospho-D-glycerate <=> 3-Phospho-D-glycerate (R01518, EC 5.4.2.12). Catalysed by 2,3-bisphosphoglycerate-independent phosphoglycerate mutase: gpmM (PMYSY11_0416).
  Ammonia <=> Carbamoyl phosphate. ATP + Ammonia + HCO3- <=> ADP + Carbamoyl phosphate + H2O (R00150, EC 2.7.2.2). Catalysed by carbamate kinase: ybcF (PMYSY11_0366).
  Ammonia <=> L-Glutamine. L-Glutamine + H2O <=> L-Glutamate + Ammonia (R00256, EC 3.5.1.2, 6.3.5.5). Catalysed by glutaminase: glsB (PMYSY11_4430); carbamoyl-phosphate synthase large subunit: carB; carbamoyl-phosphate synthase small subunit: carA.
  L-Proline <=> (S)-1-Pyrroline-5-carboxylate. L-Proline + NAD+ <=> (S)-1-Pyrroline-5-carboxylate + NADH + H+ (R01248, EC 1.5.1.2). Catalysed by pyrroline-5-carboxylate reductase: proC (PMYSY11_0445).
  L-Proline <=> (S)-1-Pyrroline-5-carboxylate. L-Proline + NADP+ <=> (S)-1-Pyrroline-5-carboxylate + NADPH + H+ (R01251, EC 1.5.1.2). Catalysed by pyrroline-5-carboxylate reductase: proC.
  L-Proline <=> (S)-1-Pyrroline-5-carboxylate. L-Proline + Quinone <=> (S)-1-Pyrroline-5-carboxylate + Hydroquinone (R01253, EC 1.5.5.2). Catalysed by RHH-type transcriptional regulator, proline utilization regulon repressor / proline dehydrogenase / delta 1-pyrroline-5-carboxylate dehydrogenase: putA (PMYSY11_2960).
  ATP + Glycerol <=> ADP + sn-Glycerol 3-phosphate (R00847, EC 2.7.1.30). Catalysed by glycerol kinase: glpK (PMYSY11_1477).
  Links D-Glyceraldehyde and D-Glycerate. D-Glyceraldehyde + NAD+ + H2O <=> D-Glycerate + NADH + H+ (R01752, EC 1.2.1.3). Catalysed by aldehyde dehydrogenase (NAD+): PMYSY11_2128.
  Links Triacylglycerol and 1,2-Diacyl-sn-glycerol. Triacylglycerol + H2O <=> 1,2-Diacyl-sn-glycerol + Fatty acid (R02250, EC 3.1.1.3). Catalysed by triacylglycerol lipase: lips (PMYSY11_3631).
  CDP-diacylglycerol <=> Phosphatidylserine. CDP-diacylglycerol + L-Serine <=> CMP + Phosphatidylserine (R01800, EC 2.7.8.8). Catalysed by CDP-diacylglycerol---serine O-phosphatidyltransferase: PMYSY11_3596.
  Phosphatidylserine <=> Phosphatidylethanolamine. Phosphatidylserine <=> Phosphatidylethanolamine + CO2 (R02055, EC 4.1.1.65). Catalysed by phosphatidylserine decarboxylase: psd (PMYSY11_4036).
  Phosphatidate <=> CDP-diacylglycerol. CTP + Phosphatidate <=> Diphosphate + CDP-diacylglycerol (R01799, EC 2.7.7.41). Catalysed by phosphatidate cytidylyltransferase: cdsA (PMYSY11_3266).
  CDP-diacylglycerol <=> Phosphatidylcholine. CDP-diacylglycerol + Choline <=> CMP + Phosphatidylcholine (R05794, EC 2.7.8.24). Catalysed by phosphatidylcholine synthase: pcs (PMYSY11_0174).
  Phosphatidate <=> 1-Acyl-sn-glycerol 3-phosphate. Phosphatidate + CoA <=> 1-Acyl-sn-glycerol 3-phosphate + Acyl-CoA (R02241, EC 2.3.1.51). Catalysed by 1-acyl-sn-glycerol-3-phosphate acyltransferase: PMYSY11_0010, PMYSY11_2643.
  1,2-Diacyl-sn-glycerol <=> Phosphatidate. ATP + 1,2-Diacyl-sn-glycerol <=> ADP + Phosphatidate (R02240, EC 2.7.1.107). Catalysed by diacylglycerol kinase (ATP): dgkA (PMYSY11_1136), dgkA (PMYSY11_1309).
